Inositol phosphate metabolism in Salmonella enterica subsp enterica serovar Typhimurium str STm2
Subsystem of AGORA2 Salmonella enterica subsp enterica serovar Typhimurium str STm2, a genome-scale metabolic model of Salmonella enterica subsp enterica serovar Typhimurium str STm2, version 2.01. It holds 16 reactions and 19 genes.

reaction | equation | compartment | EC | gene rule | PMID
HMR_6549: 1-Phosphatidyl-1D-Myo-Inositol-3, 4-Bisphosphate 4-Phosphohydrolase | H2O + 1-phosphatidyl-1D-myo-inositol 3,4-bisphosphate(5-) => 1-phosphatidyl-1D-myo-inositol 3-phosphate(3-) + phosphate | cytosol | 3.1.3.66 | B572_RS07080 | -
HMR_6550: Phosphatidylinositol-3, 4, 5-Trisphosphate 3-Phosphatase | H2O + 1-phosphatidyl-1D-myo-inositol 3,4-bisphosphate(5-) => 1-phosphatidyl-1D-myo-inositol 4-phosphate(3-) + phosphate | cytosol | 3.1.3.67 | WP_000106848.1 | -
PMIPPT: ATP:1-phosphatidyl-1D-myo-inositol-4-phosphate 5-phosphotransferase | ATP + 1-phosphatidyl-1D-myo-inositol 4-phosphate(3-) <=> ADP + H+ + phosphatidylinositol 4,5-bisphosphate | cytosol | - | WP_000818621.1 or WP_000983569.1 | -
MI13PP: Inositol-1, 3-Bisphosphate 3-Phosphatase | H2O + 1D-myo-Inositol 1,3-bisphosphate => 1D-myo-inositol 1-phosphate(2-) + phosphate | cytosol | 3.1.3.64 | WP_000106848.1 | -
MI1PP: Myo-Inositol 1-Phosphatase | H2O + 1D-myo-inositol 1-phosphate(2-) => myo-inositol + phosphate | cytosol | 3.1.3.25 | B572_RS17250 | -
INS2D: inositol 2 dehydrogenase | myo-inositol + NAD+ => 2-Inosose + H+ + NADH | cytosol | 1.1.1.18 | WP_000736098.1 or WP_000172704.1 | -
2INSD: 2-Inosose dehydratase | 2-Inosose => D-2,3-Diketo 4-deoxy-epi-inositol + H2O | cytosol | 4.2.1.44 | B572_RS06965 | -
DKDID: D-2,3-Diketo 4-deoxy-epi-inositol dehydratase | D-2,3-Diketo 4-deoxy-epi-inositol + H2O => 2-deoxy-5-keto-D-gluconic acid + H+ | cytosol | 3.7.1 | B572_RS06935 | -
5DGCLURI: 5-deoxy-glucuronate isomerase (EC 5.3.1.-) | 5-Deoxy glucuronic acid <=> 2-deoxy-5-keto-D-gluconic acid | cytosol | 5.3.1.30 | B572_RS06985 or WP_000002010.1 | -
D5KGK: 2-Deoxy-5-Keto-D-gluconate kinase | ATP + 2-deoxy-5-keto-D-gluconic acid => ADP + 6-phosphonato-5-dehydro-2-deoxy-D-gluconate(3-) + H+ | cytosol | 2.7.1.92 | B572_RS06940 and (WP_000002010.1 or B572_RS06985) | -
DKDID2: D-2,3-Dikety 4-deoxy-epi-inisitol dehydratase | D-2,3-Diketo 4-deoxy-epi-inositol + H2O => 5-Deoxy glucuronic acid + H+ | cytosol | 3.7.1.22 | B572_RS06935 or (B572_RS09205 or WP_001098914.1) | -
MI145PK: Inositol-1, 4, 5-Trisphosphate 3-Kinase | ATP + 1D-myo-inositol 1,4,5-trisphosphate(6-) => ADP + H+ + 1D-myo-inositol 1,3,4,5-tetrakisphosphate(8-) | cytosol | - | WP_000561681.1 or B572_RS21890 | -
MI34PP: Inositol-3, 4-Bisphosphate 4-Phosphatase | H2O + 1D-myo-Inositol 3,4-bisphosphate => 1D-myo-inositol 3-phosphate(2-) + phosphate | cytosol | 3.1.3.66 | B572_RS07080 | -
MI3PP: Myo-Inositol 3-Phosphatase | H2O + 1D-myo-inositol 3-phosphate(2-) => myo-inositol + phosphate | cytosol | 3.1.3.25 | B572_RS17250 | -
MI4PP: Myo-Inositol 4-Phosphatase | H2O + 1D-myo-inositol 4-phosphate(2-) => myo-inositol + phosphate | cytosol | 3.1.3.25 | B572_RS17250 | -
MINOHPPH: myo-Inositol-hexakisphosphate 6-phosphohydrolase | H2O + myo-inositol hexakisphosphate(12-) <=> myo-inositol 1,3,4,5,6-pentakisphosphate(10-) + phosphate | cytosol | - | B572_RS06165 or B572_RS10105 or B572_RS06160 | -